Pathway: Biosynthesis of secondary metabolites - Ensifer adhaerens OV14 (part 1 of 3)
KEGG pathway ead01110
Organism: Ensifer adhaerens OV14 (Prokaryotes > Bacteria > Alphaproteobacteria > Ensifer)
Genes are placed on KEGG's reference pathway by orthology. The organism may not use every step.
Class: Pathway map

## Valine/isoleucine biosynthesis, pyruvate => valine / 2-oxobutanoate => isoleucine (module M00019, complete in this genome)
Step 1: Pyruvate <=> (S)-2-Acetolactate. (S)-2-Acetolactate + CO2 <=> 2 Pyruvate (R00226, EC 2.2.1.6). Catalysed by acetolactate synthase I/II/III large subunit: OV14_1496, ilvI (OV14_3501), ilvG (OV14_3615), ilvI (OV14_a1213), OV14_a1767, OV14_a1918, OV14_b0881; acetolactate synthase I/III small subunit: ilvH (OV14_3500).
Step 2: (S)-2-Acetolactate <=> 3-Hydroxy-3-methyl-2-oxobutanoic acid (R05071, EC 1.1.1.86). Catalysed by ketol-acid reductoisomerase: ilvC (OV14_3431).
Step 3: 3-Hydroxy-3-methyl-2-oxobutanoic acid <=> (R)-2,3-Dihydroxy-3-methylbutanoate. (R)-2,3-Dihydroxy-3-methylbutanoate + NADP+ <=> 3-Hydroxy-3-methyl-2-oxobutanoic acid + NADPH + H+ (R04440, EC 1.1.1.86). Catalysed by ketol-acid reductoisomerase: ilvC.
Alternative to steps 2-3: (S)-2-Acetolactate => (R)-2,3-Dihydroxy-3-methylbutanoate. (R)-2,3-Dihydroxy-3-methylbutanoate + NADP+ <=> (S)-2-Acetolactate + NADPH + H+ (R04439, EC 1.1.1.86). Catalysed by ketol-acid reductoisomerase: ilvC.
Step 4: (R)-2,3-Dihydroxy-3-methylbutanoate <=> 3-Methyl-2-oxobutanoic acid. (R)-2,3-Dihydroxy-3-methylbutanoate <=> 3-Methyl-2-oxobutanoic acid + H2O (R04441, EC 4.2.1.9). Catalysed by dihydroxy-acid dehydratase: ilvD1 (OV14_0329).
Step 5: 3-Methyl-2-oxobutanoic acid <=> L-Valine. L-Valine + 2-Oxoglutarate <=> 3-Methyl-2-oxobutanoic acid + L-Glutamate (R01214, EC 2.6.1.42). Catalysed by branched-chain amino acid aminotransferase: OV14_1961, OV14_3787.
Step 6: New starting compound: 2-Oxobutanoate <=> (S)-2-Aceto-2-hydroxybutanoate. Pyruvate + 2-Oxobutanoate <=> (S)-2-Aceto-2-hydroxybutanoate + CO2 (R08648, EC 2.2.1.6). Catalysed by acetolactate synthase I/II/III large subunit: OV14_1496, ilvI, ilvG, OV14_a1767, OV14_a1918, OV14_b0881; acetolactate synthase I/III small subunit: ilvH.
Step 7: (S)-2-Aceto-2-hydroxybutanoate <=> (R)-3-Hydroxy-3-methyl-2-oxopentanoate (R05069, EC 1.1.1.86). Catalysed by ketol-acid reductoisomerase: ilvC.
Step 8: (R)-3-Hydroxy-3-methyl-2-oxopentanoate <=> (R)-2,3-Dihydroxy-3-methylpentanoate. (R)-2,3-Dihydroxy-3-methylpentanoate + NADP+ <=> (R)-3-Hydroxy-3-methyl-2-oxopentanoate + NADPH + H+ (R05068, EC 1.1.1.86). Catalysed by ketol-acid reductoisomerase: ilvC.
Step 9: (R)-2,3-Dihydroxy-3-methylpentanoate <=> (S)-3-Methyl-2-oxopentanoic acid. (R)-2,3-Dihydroxy-3-methylpentanoate <=> (S)-3-Methyl-2-oxopentanoic acid + H2O (R05070, EC 4.2.1.9). Catalysed by dihydroxy-acid dehydratase: ilvD1.
Step 10: (S)-3-Methyl-2-oxopentanoic acid <=> L-Isoleucine. L-Isoleucine + 2-Oxoglutarate <=> (S)-3-Methyl-2-oxopentanoic acid + L-Glutamate (R02199, EC 2.6.1.42). Catalysed by branched-chain amino acid aminotransferase: OV14_1961, OV14_3787.

## Histidine biosynthesis, PRPP => histidine (module M00026, complete in this genome)
Step 1: 5-Phospho-alpha-D-ribose 1-diphosphate <=> 1-(5-Phospho-D-ribosyl)-ATP. 1-(5-Phospho-D-ribosyl)-ATP + Diphosphate <=> ATP + 5-Phospho-alpha-D-ribose 1-diphosphate (R01071, EC 2.4.2.17). Catalysed by ATP phosphoribosyltransferase: hisG (OV14_1717); ATP phosphoribosyltransferase regulatory subunit: OV14_1716.
Step 2: 1-(5-Phospho-D-ribosyl)-ATP <=> Phosphoribosyl-AMP. 1-(5-Phospho-D-ribosyl)-ATP + H2O <=> Phosphoribosyl-AMP + Diphosphate (R04035, EC 3.6.1.31). Catalysed by phosphoribosyl-ATP pyrophosphohydrolase: hisE (OV14_0931).
Step 3: Phosphoribosyl-AMP <=> 5-(5-Phospho-D-ribosylaminoformimino)-1-(5-phosphoribosyl)-imidazole-4-carboxamide. Phosphoribosyl-AMP + H2O <=> 5-(5-Phospho-D-ribosylaminoformimino)-1-(5-phosphoribosyl)-imidazole-4-carboxamide (R04037, EC 3.5.4.19). Catalysed by phosphoribosyl-AMP cyclohydrolase: hisI (OV14_2478).
Step 4: 5-(5-Phospho-D-ribosylaminoformimino)-1-(5-phosphoribosyl)-imidazole-4-carboxamide <=> N-(5'-Phospho-D-1'-ribulosylformimino)-5-amino-1-(5''-phospho-D-ribosyl)-4-imidazolecarboxamide (R04640, EC 5.3.1.16). Catalysed by phosphoribosylformimino-5-aminoimidazole carboxamide ribotide isomerase: hisA (OV14_0933).
Step 5: N-(5'-Phospho-D-1'-ribulosylformimino)-5-amino-1-(5''-phospho-D-ribosyl)-4-imidazolecarboxamide <=> D-erythro-1-(Imidazol-4-yl)glycerol 3-phosphate. N-(5'-Phospho-D-1'-ribulosylformimino)-5-amino-1-(5''-phospho-D-ribosyl)-4-imidazolecarboxamide + L-Glutamine <=> D-erythro-1-(Imidazol-4-yl)glycerol 3-phosphate + 1-(5'-Phosphoribosyl)-5-amino-4-imidazolecarboxamide + L-Glutamate (R04558, EC 4.3.2.10). Catalysed by imidazole glycerol-phosphate synthase subunit HisF: hisF (OV14_0932); imidazole glycerol-phosphate synthase subunit HisH: hisH (OV14_0934).
Step 6: D-erythro-1-(Imidazol-4-yl)glycerol 3-phosphate <=> 3-(Imidazol-4-yl)-2-oxopropyl phosphate. D-erythro-1-(Imidazol-4-yl)glycerol 3-phosphate <=> 3-(Imidazol-4-yl)-2-oxopropyl phosphate + H2O (R03457, EC 4.2.1.19). Catalysed by imidazoleglycerol-phosphate dehydratase: hisB (OV14_0936).
Step 7: 3-(Imidazol-4-yl)-2-oxopropyl phosphate <=> L-Histidinol phosphate. L-Histidinol phosphate + 2-Oxoglutarate <=> 3-(Imidazol-4-yl)-2-oxopropyl phosphate + L-Glutamate (R03243, EC 2.6.1.9). Catalysed by histidinol-phosphate aminotransferase: hisC1 (OV14_0124), hisC2 (OV14_0794), OV14_2075, hisC1 (OV14_a1769).
Step 8: L-Histidinol phosphate <=> L-Histidinol. L-Histidinol phosphate + H2O <=> L-Histidinol + Orthophosphate (R03013, EC 3.1.3.15). Catalysed by histidinol-phosphatase: OV14_0316, OV14_b0273.
Step 9: L-Histidinol <=> L-Histidinal. L-Histidinol + NAD+ <=> L-Histidinal + NADH + H+ (R03012, EC 1.1.1.23). Catalysed by histidinol dehydrogenase: hisD2 (OV14_1519).
Step 10: L-Histidinal <=> L-Histidine. L-Histidinal + H2O + NAD+ <=> L-Histidine + NADH + H+ (R01163, EC 1.1.1.23). Catalysed by histidinol dehydrogenase: hisD2.

## Shikimate pathway, phosphoenolpyruvate + erythrose-4P => chorismate (module M00022, complete in this genome)
Step 1: Phosphoenolpyruvate + D-Erythrose 4-phosphate <=> 2-Dehydro-3-deoxy-D-arabino-heptonate 7-phosphate. Phosphoenolpyruvate + D-Erythrose 4-phosphate + H2O <=> 2-Dehydro-3-deoxy-D-arabino-heptonate 7-phosphate + Orthophosphate (R01826, EC 2.5.1.54). Catalysed by 3-deoxy-7-phosphoheptulonate synthase: OV14_3040.
Step 2: 2-Dehydro-3-deoxy-D-arabino-heptonate 7-phosphate <=> 3-Dehydroquinate. 2-Dehydro-3-deoxy-D-arabino-heptonate 7-phosphate <=> 3-Dehydroquinate + Orthophosphate (R03083, EC 4.2.3.4). Catalysed by 3-dehydroquinate synthase: aroB (OV14_0138).
Step 3: 3-Dehydroquinate <=> 3-Dehydroshikimate. 3-Dehydroquinate <=> 3-Dehydroshikimate + H2O (R03084, EC 4.2.1.10). Catalysed by 3-dehydroquinate dehydratase II: aroQ2 (OV14_2376).
Step 4: 3-Dehydroshikimate <=> Shikimate. Shikimate + NADP+ <=> 3-Dehydroshikimate + NADPH + H+ (R02413, EC 1.1.1.25). Catalysed by shikimate dehydrogenase: aroE (OV14_0879).
Step 5: Shikimate <=> Shikimate 3-phosphate. ATP + Shikimate <=> ADP + Shikimate 3-phosphate (R02412, EC 2.7.1.71). Catalysed by shikimate kinase: OV14_0139.
Step 6: Shikimate 3-phosphate <=> 5-O-(1-Carboxyvinyl)-3-phosphoshikimate. Phosphoenolpyruvate + Shikimate 3-phosphate <=> Orthophosphate + 5-O-(1-Carboxyvinyl)-3-phosphoshikimate (R03460, EC 2.5.1.19). Catalysed by 3-phosphoshikimate 1-carboxyvinyltransferase: aroA (OV14_1110), aroA (OV14_1786).
Step 7: 5-O-(1-Carboxyvinyl)-3-phosphoshikimate <=> Chorismate. 5-O-(1-Carboxyvinyl)-3-phosphoshikimate <=> Chorismate + Orthophosphate (R01714, EC 4.2.3.5). Catalysed by chorismate synthase: aroC (OV14_1840).

## Tryptophan biosynthesis, chorismate => tryptophan (module M00023, complete in this genome)
Step 1: Chorismate <=> Anthranilate. Chorismate + Ammonia <=> Anthranilate + Pyruvate + H2O (R00985, EC 4.1.3.27). Catalysed by anthranilate synthase: trpE (OV14_3857). Alternatively: Chorismate + L-Glutamine <=> Anthranilate + Pyruvate + L-Glutamate (R00986, EC 4.1.3.27). Catalysed by anthranilate synthase: trpE.
Step 2: Anthranilate <=> N-(5-Phospho-D-ribosyl)anthranilate. N-(5-Phospho-D-ribosyl)anthranilate + Diphosphate <=> Anthranilate + 5-Phospho-alpha-D-ribose 1-diphosphate (R01073, EC 2.4.2.18). Catalysed by anthranilate phosphoribosyltransferase: trpD (OV14_2771).
Step 3: N-(5-Phospho-D-ribosyl)anthranilate <=> 1-(2-Carboxyphenylamino)-1-deoxy-D-ribulose 5-phosphate (R03509, EC 5.3.1.24). Catalysed by phosphoribosylanthranilate isomerase: trpF (OV14_0906).
Step 4: 1-(2-Carboxyphenylamino)-1-deoxy-D-ribulose 5-phosphate <=> Indoleglycerol phosphate. 1-(2-Carboxyphenylamino)-1-deoxy-D-ribulose 5-phosphate <=> Indoleglycerol phosphate + CO2 + H2O (R03508, EC 4.1.1.48). Catalysed by indole-3-glycerol phosphate synthase: trpC (OV14_2770).
Step 5: Indoleglycerol phosphate <=> L-Tryptophan. L-Serine + Indoleglycerol phosphate <=> L-Tryptophan + D-Glyceraldehyde 3-phosphate + H2O (R02722, EC 4.2.1.20). Catalysed by tryptophan synthase alpha chain: trpA (OV14_0908); tryptophan synthase beta chain: trpB (OV14_0907).

## Glyoxylate cycle (module M00012, complete in this genome)
Step 1: Acetyl-CoA + Oxaloacetate <=> Citrate. Citrate + CoA <=> Acetyl-CoA + H2O + Oxaloacetate (R00351, EC 2.3.3.1). Catalysed by citrate synthase: gltA (OV14_2589), OV14_b0008, gltA (OV14_b0009).
Step 2: Citrate <=> cis-Aconitate. Citrate <=> cis-Aconitate + H2O (R01325, EC 4.2.1.3). Catalysed by aconitate hydratase: acnA (OV14_0748).
Step 3: cis-Aconitate <=> Isocitrate. Isocitrate <=> cis-Aconitate + H2O (R01900, EC 4.2.1.3). Catalysed by aconitate hydratase: acnA.
Step 4: Isocitrate <=> Glyoxylate. Isocitrate <=> Succinate + Glyoxylate (R00479, EC 4.1.3.1). Catalysed by isocitrate/methylisocitrate lyase: OV14_1629.
Step 5: Acetyl-CoA + Glyoxylate <=> (S)-Malate. (S)-Malate + CoA <=> Acetyl-CoA + H2O + Glyoxylate (R00472, EC 2.3.3.9). Catalysed by malate synthase: glcB (OV14_0945).
Step 6: (S)-Malate <=> Oxaloacetate. (S)-Malate + NAD+ <=> Oxaloacetate + NADH + H+ (R00342, EC 1.1.1.37). Catalysed by malate dehydrogenase: OV14_0624.

## Threonine biosynthesis, aspartate => homoserine => threonine (module M00018, complete in this genome)
Step 1: L-Aspartate <=> 4-Phospho-L-aspartate. ATP + L-Aspartate <=> ADP + 4-Phospho-L-aspartate (R00480, EC 2.7.2.4). Catalysed by aspartate kinase: lysC (OV14_0005).
Step 2: 4-Phospho-L-aspartate <=> L-Aspartate 4-semialdehyde. L-Aspartate 4-semialdehyde + Orthophosphate + NADP+ <=> 4-Phospho-L-aspartate + NADPH + H+ (R02291, EC 1.2.1.11). Catalysed by aspartate-semialdehyde dehydrogenase: OV14_0847.
Step 3: L-Aspartate 4-semialdehyde <=> L-Homoserine. L-Homoserine + NAD+ <=> L-Aspartate 4-semialdehyde + NADH + H+ (R01773, EC 1.1.1.3). Catalysed by homoserine dehydrogenase: thrA (OV14_2645). Alternatively: L-Homoserine + NADP+ <=> L-Aspartate 4-semialdehyde + NADPH + H+ (R01775, EC 1.1.1.3). Catalysed by homoserine dehydrogenase: thrA.
Step 4: L-Homoserine <=> O-Phospho-L-homoserine. ATP + L-Homoserine <=> ADP + O-Phospho-L-homoserine (R01771, EC 2.7.1.39). Catalysed by homoserine kinase type II: thrB (OV14_1854).
Step 5: O-Phospho-L-homoserine <=> L-Threonine. O-Phospho-L-homoserine + H2O <=> L-Threonine + Orthophosphate (R01466, EC 4.2.3.1). Catalysed by threonine synthase: thrC (OV14_1862).

## Leucine biosynthesis, 2-oxoisovalerate => 2-oxoisocaproate (module M00432, complete in this genome)
Step 1: 3-Methyl-2-oxobutanoic acid + Acetyl-CoA <=> alpha-Isopropylmalate. alpha-Isopropylmalate + CoA <=> Acetyl-CoA + 3-Methyl-2-oxobutanoic acid + H2O (R01213, EC 2.3.3.13). Catalysed by 2-isopropylmalate synthase: OV14_2136, leuA (OV14_3850).
Step 2: alpha-Isopropylmalate <=> (2R,3S)-3-Isopropylmalate. alpha-Isopropylmalate <=> 2-Isopropylmaleate + H2O (R03968, EC 4.2.1.33). Catalysed by 3-isopropylmalate/(R)-2-methylmalate dehydratase large subunit: leuC (OV14_0722); 3-isopropylmalate/(R)-2-methylmalate dehydratase small subunit: leuD (OV14_0693). Then: (2R,3S)-3-Isopropylmalate <=> 2-Isopropylmaleate + H2O (R04001, EC 4.2.1.33). Catalysed by 3-isopropylmalate/(R)-2-methylmalate dehydratase large subunit: leuC; 3-isopropylmalate/(R)-2-methylmalate dehydratase small subunit: leuD.
Step 3: (2R,3S)-3-Isopropylmalate => 4-Methyl-2-oxopentanoate. (2R,3S)-3-Isopropylmalate + NAD+ <=> (2S)-2-Isopropyl-3-oxosuccinate + NADH + H+ (R04426, EC 1.1.1.85). Catalysed by 3-isopropylmalate dehydrogenase: leuB (OV14_0839), leuB (OV14_b0031). Then: 4-Methyl-2-oxopentanoate + CO2 <=> (2S)-2-Isopropyl-3-oxosuccinate (R01652). Non-enzymatic.

## Phenylalanine biosynthesis, chorismate => phenylpyruvate => phenylalanine (module M00024, complete in this genome)
Step 1: Chorismate <=> Prephenate (R01715, EC 5.4.99.5). Catalysed by chorismate mutase: OV14_0733.
Step 2: Prephenate <=> Phenylpyruvate. Prephenate <=> Phenylpyruvate + H2O + CO2 (R01373, EC 4.2.1.51). Catalysed by prephenate dehydratase: pheA (OV14_1068).
Step 3: Phenylpyruvate <=> L-Phenylalanine. L-Phenylalanine + 2-Oxoglutarate <=> Phenylpyruvate + L-Glutamate (R00694, EC 2.6.1.1, 2.6.1.57, 2.6.1.9). Catalysed by aspartate aminotransferase: attA1 (OV14_0816), aatA3 (OV14_3773), aatA1 (OV14_b0968); histidinol-phosphate aminotransferase: hisC1, hisC2, OV14_2075; aromatic-amino-acid transaminase: OV14_1191.

## Tyrosine biosynthesis, chorismate => arogenate => tyrosine (module M00040, complete in this genome)
Step 1: Chorismate <=> Prephenate. Reaction R01715 (OV14_0733), as in step 1 of module M00024.
Step 2: Prephenate <=> L-Arogenate. Oxaloacetate + L-Arogenate <=> L-Aspartate + Prephenate (R01731, EC 2.6.1.57). Catalysed by aromatic-amino-acid transaminase: OV14_1191.
Step 3: L-Arogenate <=> L-Tyrosine. L-Arogenate + NAD+ <=> L-Tyrosine + CO2 + NADH + H+ (R00732, EC 1.3.1.43). Catalysed by cyclohexadieny/prephenate dehydrogenase: tyrC (OV14_0123).

## Cysteine biosynthesis, serine => cysteine (module M00021, complete in this genome)
Step 1: L-Serine <=> O-Acetyl-L-serine. L-Serine + Acetyl-CoA <=> O-Acetyl-L-serine + CoA (R00586, EC 2.3.1.30). Catalysed by serine O-acetyltransferase: cysE (OV14_2563).
Step 2: O-Acetyl-L-serine + Hydrogen sulfide <=> L-Cysteine. O-Acetyl-L-serine + Hydrogen sulfide <=> L-Cysteine + Acetate (R00897, EC 2.5.1.47). Catalysed by cysteine synthase: cysK1 (OV14_1239), cysK2 (OV14_2815).

## Riboflavin biosynthesis, plants and bacteria, GTP => riboflavin/FMN/FAD (module M00125, partly present)
Step 1: GTP <=> 2,5-Diamino-6-(5-phospho-D-ribosylamino)pyrimidin-4(3H)-one. GTP + 4 H2O <=> Formate + 2,5-Diamino-6-(5-phospho-D-ribosylamino)pyrimidin-4(3H)-one + 2 Orthophosphate (R00425, EC 3.5.4.25). Catalysed by 3,4-dihydroxy 2-butanone 4-phosphate synthase / GTP cyclohydrolase II: ribA (OV14_1841).
Step 2: 2,5-Diamino-6-(5-phospho-D-ribosylamino)pyrimidin-4(3H)-one <=> 5-Amino-6-(5'-phosphoribosylamino)uracil. 2,5-Diamino-6-(5-phospho-D-ribosylamino)pyrimidin-4(3H)-one + H2O <=> 5-Amino-6-(5'-phosphoribosylamino)uracil + Ammonia (R03459, EC 3.5.4.26). Catalysed by diaminohydroxyphosphoribosylaminopyrimidine deaminase / 5-amino-6-(5-phosphoribosylamino)uracil reductase: ribD (OV14_2243).
Step 3: 5-Amino-6-(5'-phosphoribosylamino)uracil <=> 5-Amino-6-(5'-phospho-D-ribitylamino)uracil. 5-Amino-6-(5'-phospho-D-ribitylamino)uracil + NADP+ <=> 5-Amino-6-(5'-phosphoribosylamino)uracil + NADPH + H+ (R03458, EC 1.1.1.193). Catalysed by diaminohydroxyphosphoribosylaminopyrimidine deaminase / 5-amino-6-(5-phosphoribosylamino)uracil reductase: ribD.
Step 4: 5-Amino-6-(5'-phospho-D-ribitylamino)uracil <=> 5-Amino-6-(1-D-ribitylamino)uracil. Reaction R07280. No gene is listed for this step.
Step 5: New starting compound: D-Ribulose 5-phosphate <=> L-3,4-Dihydroxybutan-2-one 4-phosphate. D-Ribulose 5-phosphate <=> L-3,4-Dihydroxybutan-2-one 4-phosphate + Formate (R07281, EC 4.1.99.12). Catalysed by 3,4-dihydroxy 2-butanone 4-phosphate synthase / GTP cyclohydrolase II: ribA.
Step 6: 5-Amino-6-(1-D-ribitylamino)uracil + L-3,4-Dihydroxybutan-2-one 4-phosphate <=> 6,7-Dimethyl-8-(D-ribityl)lumazine. 5-Amino-6-(1-D-ribitylamino)uracil + L-3,4-Dihydroxybutan-2-one 4-phosphate <=> 6,7-Dimethyl-8-(D-ribityl)lumazine + 2 H2O + Orthophosphate (R04457, EC 2.5.1.78). Catalysed by 6,7-dimethyl-8-ribityllumazine synthase: ribH2 (OV14_2249), ribH1 (OV14_3635).
Step 7: 6,7-Dimethyl-8-(D-ribityl)lumazine <=> Riboflavin. 2 6,7-Dimethyl-8-(D-ribityl)lumazine <=> Riboflavin + 5-Amino-6-(1-D-ribitylamino)uracil (R00066, EC 2.5.1.9). Catalysed by riboflavin synthase: OV14_2244.
Step 8: Riboflavin <=> FMN. ATP + Riboflavin <=> ADP + FMN (R00549, EC 2.7.1.26). Catalysed by riboflavin kinase / FMN adenylyltransferase: ribF (OV14_1726).
Step 9: FMN <=> FAD. ATP + FMN <=> Diphosphate + FAD (R00161, EC 2.7.7.2). Catalysed by riboflavin kinase / FMN adenylyltransferase: ribF.

## Heme biosynthesis, plants and bacteria, glutamate => heme (module M00121, partly present)
Step 1: L-Glutamate <=> L-Glutamyl-tRNA(Glu). tRNA(Glu) + L-Glutamate + ATP <=> L-Glutamyl-tRNA(Glu) + Diphosphate + AMP (R05578, EC 6.1.1.17). Catalysed by glutamyl-tRNA synthetase: gltX1 (OV14_0428).
Step 2: L-Glutamyl-tRNA(Glu) <=> (S)-4-Amino-5-oxopentanoate. Reaction R04109. No gene is listed for this step.
Step 3: (S)-4-Amino-5-oxopentanoate <=> 5-Aminolevulinate. Reaction R02272. No gene is listed for this step.
Step 4: 5-Aminolevulinate <=> Porphobilinogen. 2 5-Aminolevulinate <=> Porphobilinogen + 2 H2O (R00036, EC 4.2.1.24). Catalysed by porphobilinogen synthase: OV14_2236.
Step 5: Porphobilinogen <=> Hydroxymethylbilane. 4 Porphobilinogen + H2O <=> Hydroxymethylbilane + 4 Ammonia (R00084, EC 2.5.1.61). Catalysed by hydroxymethylbilane synthase: hemC (OV14_0639).
Step 6: Hydroxymethylbilane <=> Uroporphyrinogen III. Hydroxymethylbilane <=> Uroporphyrinogen III + H2O (R03165, EC 4.2.1.75). Catalysed by uroporphyrinogen-III synthase: OV14_0640.
Step 7: Uroporphyrinogen III <=> Coproporphyrinogen III. Uroporphyrinogen III <=> Coproporphyrinogen III + 4 CO2 (R03197, EC 4.1.1.37). Catalysed by uroporphyrinogen decarboxylase: hemE (OV14_0876).
Step 8: Coproporphyrinogen III <=> Protoporphyrinogen IX. Coproporphyrinogen III + Oxygen <=> Protoporphyrinogen IX + 2 CO2 + 2 H2O (R03220, EC 1.3.3.3). Catalysed by coproporphyrinogen III oxidase: fbcF2 (OV14_3008). Alternatively: Coproporphyrinogen III + 2 S-Adenosyl-L-methionine <=> Protoporphyrinogen IX + 2 CO2 + 2 L-Methionine + 2 5'-Deoxyadenosine (R06895, EC 1.3.98.3). Catalysed by oxygen-independent coproporphyrinogen III oxidase: hemN (OV14_3176), hemN (OV14_b0149).
Step 9: Protoporphyrinogen IX => Protoporphyrin. Protoporphyrinogen IX + 3 Acceptor <=> Protoporphyrin + 3 Reduced acceptor (R12605, EC 1.3.99.-). Catalysed by protoporphyrinogen IX oxidase: OV14_0875.
Step 10: Protoporphyrin <=> Heme. Protoporphyrin + Fe2+ <=> Heme + 2 H+ (R00310, EC 4.98.1.1). Catalysed by protoporphyrin/coproporphyrin ferrochelatase: hemH (OV14_0301).

## C5 isoprenoid biosynthesis, non-mevalonate pathway (module M00096, partly present)
Step 1: D-Glyceraldehyde 3-phosphate + Pyruvate <=> 1-Deoxy-D-xylulose 5-phosphate. Pyruvate + D-Glyceraldehyde 3-phosphate <=> 1-Deoxy-D-xylulose 5-phosphate + CO2 (R05636, EC 2.2.1.7). Catalysed by 1-deoxy-D-xylulose-5-phosphate synthase: OV14_1817.
Step 2: 1-Deoxy-D-xylulose 5-phosphate <=> 2-C-Methyl-D-erythritol 4-phosphate. 2-C-Methyl-D-erythritol 4-phosphate + NADP+ <=> 1-Deoxy-D-xylulose 5-phosphate + NADPH + H+ (R05688, EC 1.1.1.267). Catalysed by 1-deoxy-D-xylulose-5-phosphate reductoisomerase: OV14_0544.
Step 3: 2-C-Methyl-D-erythritol 4-phosphate <=> 4-(Cytidine 5'-diphospho)-2-C-methyl-D-erythritol. 2-C-Methyl-D-erythritol 4-phosphate + CTP <=> 4-(Cytidine 5'-diphospho)-2-C-methyl-D-erythritol + Diphosphate (R05633, EC 2.7.7.60). Catalysed by 2-C-methyl-D-erythritol 4-phosphate cytidylyltransferase / 2-C-methyl-D-erythritol 2,4-cyclodiphosphate synthase: OV14_2530.
Step 4: 4-(Cytidine 5'-diphospho)-2-C-methyl-D-erythritol <=> 2-Phospho-4-(cytidine 5'-diphospho)-2-C-methyl-D-erythritol. 4-(Cytidine 5'-diphospho)-2-C-methyl-D-erythritol + ATP <=> 2-Phospho-4-(cytidine 5'-diphospho)-2-C-methyl-D-erythritol + ADP (R05634, EC 2.7.1.148). Catalysed by 4-diphosphocytidyl-2-C-methyl-D-erythritol kinase: ispE (OV14_1775).
Step 5: 2-Phospho-4-(cytidine 5'-diphospho)-2-C-methyl-D-erythritol <=> 2-C-Methyl-D-erythritol 2,4-cyclodiphosphate. 2-Phospho-4-(cytidine 5'-diphospho)-2-C-methyl-D-erythritol <=> 2-C-Methyl-D-erythritol 2,4-cyclodiphosphate + CMP (R05637, EC 4.6.1.12). Catalysed by 2-C-methyl-D-erythritol 4-phosphate cytidylyltransferase / 2-C-methyl-D-erythritol 2,4-cyclodiphosphate synthase: OV14_2530.
Step 6: 2-C-Methyl-D-erythritol 2,4-cyclodiphosphate <=> 1-Hydroxy-2-methyl-2-butenyl 4-diphosphate. 2-C-Methyl-D-erythritol 2,4-cyclodiphosphate + 2 Reduced ferredoxin <=> 1-Hydroxy-2-methyl-2-butenyl 4-diphosphate + H2O + 2 Oxidized ferredoxin (R08689, EC 1.17.7.1). Catalysed by (E)-4-hydroxy-3-methylbut-2-enyl-diphosphate synthase: OV14_0796. Alternatively: 1-Hydroxy-2-methyl-2-butenyl 4-diphosphate + H2O + Oxidized flavodoxin <=> 2-C-Methyl-D-erythritol 2,4-cyclodiphosphate + Reduced flavodoxin (R10859, EC 1.17.7.3). Catalysed by (E)-4-hydroxy-3-methylbut-2-enyl-diphosphate synthase: OV14_0796.
Step 7: 1-Hydroxy-2-methyl-2-butenyl 4-diphosphate <=> Isopentenyl diphosphate. 1-Hydroxy-2-methyl-2-butenyl 4-diphosphate + 2 Reduced ferredoxin + 2 H+ <=> Isopentenyl diphosphate + 2 Oxidized ferredoxin + H2O (R05884, EC 1.17.7.4). Catalysed by 4-hydroxy-3-methylbut-2-en-1-yl diphosphate reductase: lytB (OV14_1853).
Step 8: Isopentenyl diphosphate <=> Dimethylallyl diphosphate. Reaction R01123. No gene is listed for this step.

## Lysine biosynthesis, DAP aminotransferase pathway, aspartate => lysine (module M00527, partly present)
Step 1: L-Aspartate <=> 4-Phospho-L-aspartate. Reaction R00480 (lysC), as in step 1 of module M00018.
Step 2: 4-Phospho-L-aspartate <=> L-Aspartate 4-semialdehyde. Reaction R02291 (OV14_0847), as in step 2 of module M00018.
Step 3: L-Aspartate 4-semialdehyde <=> (2S,4S)-4-Hydroxy-2,3,4,5-tetrahydrodipicolinate. L-Aspartate 4-semialdehyde + Pyruvate <=> (2S,4S)-4-Hydroxy-2,3,4,5-tetrahydrodipicolinate + H2O (R10147, EC 4.3.3.7). Catalysed by 4-hydroxy-tetrahydrodipicolinate synthase: dapA (OV14_0327), dapA (OV14_2083), dapA (OV14_a1703), dapA (OV14_a1737), dapA (OV14_b0341), OV14_b0574.
Step 4: (2S,4S)-4-Hydroxy-2,3,4,5-tetrahydrodipicolinate <=> 2,3,4,5-Tetrahydrodipicolinate. 2,3,4,5-Tetrahydrodipicolinate + NAD+ + H2O <=> (2S,4S)-4-Hydroxy-2,3,4,5-tetrahydrodipicolinate + NADH + H+ (R04198, EC 1.17.1.8). Catalysed by 4-hydroxy-tetrahydrodipicolinate reductase: dapB (OV14_1000). Alternatively: 2,3,4,5-Tetrahydrodipicolinate + NADP+ + H2O <=> (2S,4S)-4-Hydroxy-2,3,4,5-tetrahydrodipicolinate + NADPH + H+ (R04199, EC 1.17.1.8). Catalysed by 4-hydroxy-tetrahydrodipicolinate reductase: dapB.
Step 5: 2,3,4,5-Tetrahydrodipicolinate <=> LL-2,6-Diaminoheptanedioate. Reaction R07613. No gene is listed for this step.
Step 6: LL-2,6-Diaminoheptanedioate <=> meso-2,6-Diaminoheptanedioate (R02735, EC 5.1.1.7). Catalysed by diaminopimelate epimerase: dapF (OV14_0738).
Step 7: meso-2,6-Diaminoheptanedioate <=> L-Lysine. meso-2,6-Diaminoheptanedioate <=> L-Lysine + CO2 (R00451, EC 4.1.1.20). Catalysed by diaminopimelate decarboxylase: OV14_0112, OV14_b1507.

## Ubiquinone biosynthesis, O2-independent, prokaryotes, chorismate (+ polyprenyl-PP) => ubiquinol (module M00989, partly present)
Step 1: Chorismate <=> 4-Hydroxybenzoate. Reaction R01302. No gene is listed for this step.
Step 2: 4-Hydroxybenzoate + all-trans-Polyprenyl diphosphate <=> 4-Hydroxy-3-polyprenylbenzoate. all-trans-Polyprenyl diphosphate + 4-Hydroxybenzoate <=> 4-Hydroxy-3-polyprenylbenzoate + Diphosphate (R05000, EC 2.5.1.39). Catalysed by 4-hydroxybenzoate polyprenyltransferase: OV14_1798.
Step 3: 4-Hydroxy-3-polyprenylbenzoate <=> 2-Polyprenylphenol. 2-Polyprenylphenol + CO2 <=> 4-Hydroxy-3-polyprenylbenzoate (R04985, EC 4.1.1.98). Catalysed by 4-hydroxy-3-polyprenylbenzoate decarboxylase: OV14_b0160; flavin prenyltransferase: ubiX (OV14_b0159), ubiX (OV14_b0310), ubiX (OV14_b0515).
Step 4: 2-Polyprenylphenol <=> 2-Polyprenyl-6-hydroxyphenol. 2-Polyprenylphenol + Prephenate + Acceptor <=> 2-Polyprenyl-6-hydroxyphenol + Phenylpyruvate + CO2 + Reduced acceptor (R13439, EC 1.97.1.15). Catalysed by 2-(all-trans-polyprenyl)phenol 6-hydroxylase (prephenate) UbiU: OV14_b0162; 2-(all-trans-polyprenyl)phenol 6-hydroxylase (prephenate) UbiV: OV14_b0163.
Step 5: 2-Polyprenyl-6-hydroxyphenol <=> 2-Polyprenyl-6-methoxyphenol. 2-Polyprenyl-6-hydroxyphenol + S-Adenosyl-L-methionine <=> 2-Polyprenyl-6-methoxyphenol + S-Adenosyl-L-homocysteine (R08769, EC 2.1.1.222). Catalysed by 2-polyprenyl-6-hydroxyphenyl methylase / 3-demethylubiquinone-9 3-methyltransferase: ubiG (OV14_0017).
Step 6: 2-Polyprenyl-6-methoxyphenol <=> 2-Methoxy-6-all-trans-polyprenyl-1,4-benzoquinol. 2-Polyprenyl-6-methoxyphenol + Prephenate + Acceptor <=> 2-Methoxy-6-all-trans-polyprenyl-1,4-benzoquinol + Phenylpyruvate + CO2 + Reduced acceptor (R13440, EC 1.97.1.15). Catalysed by 2-(all-trans-polyprenyl)phenol 6-hydroxylase (prephenate) UbiU: OV14_b0162; 2-(all-trans-polyprenyl)phenol 6-hydroxylase (prephenate) UbiV: OV14_b0163.
Step 7: 2-Methoxy-6-all-trans-polyprenyl-1,4-benzoquinol <=> 5-Methoxy-2-methyl-3-(all-trans-polyprenyl)benzene-1,4-diol. S-Adenosyl-L-methionine + 2-Methoxy-6-all-trans-polyprenyl-1,4-benzoquinol <=> S-Adenosyl-L-homocysteine + 5-Methoxy-2-methyl-3-(all-trans-polyprenyl)benzene-1,4-diol (R09737, EC 2.1.1.201). Catalysed by demethylmenaquinone methyltransferase / 2-methoxy-6-polyprenyl-1,4-benzoquinol methylase: ubiE3 (OV14_1275).
Step 8: 5-Methoxy-2-methyl-3-(all-trans-polyprenyl)benzene-1,4-diol <=> 3-Demethylubiquinol. 5-Methoxy-2-methyl-3-(all-trans-polyprenyl)benzene-1,4-diol + Prephenate + Acceptor <=> 3-Demethylubiquinol + Phenylpyruvate + CO2 + Reduced acceptor (R13441, EC 1.97.1.15). Catalysed by 2-(all-trans-polyprenyl)phenol 6-hydroxylase (prephenate) UbiU: OV14_b0162; 2-(all-trans-polyprenyl)phenol 6-hydroxylase (prephenate) UbiV: OV14_b0163.
Step 9: 3-Demethylubiquinol <=> Ubiquinol. S-Adenosyl-L-methionine + 3-Demethylubiquinol <=> S-Adenosyl-L-homocysteine + Ubiquinol (R12657, EC 2.1.1.64). Catalysed by 2-polyprenyl-6-hydroxyphenyl methylase / 3-demethylubiquinone-9 3-methyltransferase: ubiG.

## Siroheme biosynthesis, glutamyl-tRNA => siroheme (module M00846, partly present)
Step 1: L-Glutamyl-tRNA(Glu) <=> (S)-4-Amino-5-oxopentanoate. Reaction R04109. No gene is listed for this step.
Step 2: (S)-4-Amino-5-oxopentanoate <=> 5-Aminolevulinate. Reaction R02272. No gene is listed for this step.
Step 3: 5-Aminolevulinate <=> Porphobilinogen. Reaction R00036 (OV14_2236), as in step 4 of module M00121.
Step 4: Porphobilinogen <=> Hydroxymethylbilane. Reaction R00084 (hemC), as in step 5 of module M00121.
Step 5: Hydroxymethylbilane <=> Uroporphyrinogen III. Reaction R03165 (OV14_0640), as in step 6 of module M00121.
